AGORA 1.03 Bacteroides sp. D22: Ubiquinone and other terpenoid-quinone biosynthesis
Organism: Bacteroides sp. D22
9 reactions and 7 genes.

1. S-adenosylmethione:2-demthylmenaquinone methyltransferase (menaquinone 8) (AMMQT8r)
   2-Demethylmenaquinone 8 + S-Adenosyl-L-methionine <=> S-Adenosyl-L-homocysteine + H+ + Menaquinone 8  (cytosol)
   Genes: 585544.3.peg.2684

2. 2-heptaprenyl-1,4-naphthoquinone methyltransferase (EC 2.1.1.163) (PHYQS)
   S-Adenosyl-L-methionine + Demethylphylloquinone <=> S-Adenosyl-L-homocysteine + H+ + phylloquinone  (cytosol)
   Genes: 585544.3.peg.2684 or 585544.3.peg.2684

3. isochorismate synthase (ICHORS), EC 5.4.4.2
   chorismate <=> Isochorismate  (cytosol)
   Genes: 585544.3.peg.3898 or 585544.3.peg.3898

4. 2-succinyl-5-enolpyruvyl-6-hydroxy-3-cyclohexene-1-carboxylic-acid synthase (SEPHCHS)
   2-Oxoglutarate + H+ + Isochorismate => 2-Succinyl-5-enolpyruvyl-6-hydroxy-3-cyclohexene-1-carboxylate + CO2  (cytosol)
   Genes: 585544.3.peg.3899

5. O-succinylbenzoate-CoA synthase (SUCBZS), EC 4.2.1.113
   2-Succinyl-6-hydroxy-2,4-cyclohexadiene-1-carboxylate => H2O + o-Succinylbenzoate  (cytosol)
   Genes: 585544.3.peg.3901

6. o-succinylbenzoate-CoA ligase (SUCBZL), EC 6.2.1.26
   ATP + CoA + o-Succinylbenzoate => AMP + Diphosphate + O-Succinylbenzoyl-CoA  (cytosol)
   Genes: 585544.3.peg.3902

7. naphthoate synthase (NPHS), EC 4.1.3.36
   O-Succinylbenzoyl-CoA => CoA + 1,4-Dihydroxy-2-naphthoate  (cytosol)
   Genes: 585544.3.peg.3900

8. 1,4-dihydroxy-2-naphthoate octaprenyltransferase (EC 2.5.1.74) (DHNAOPT)
   1,4-Dihydroxy-2-naphthoate + Phytyl diphosphate <=> CO2 + Demethylphylloquinone + H+ + Diphosphate  (cytosol)
   Genes: 585544.3.peg.31

9. 1,4-dihydroxy-2-naphthoate octaprenyltransferase (DHNAOT4), EC 2.5.1.74
   1,4-Dihydroxy-2-naphthoate + H+ + all-trans-Octaprenyl diphosphate => 2-Demethylmenaquinol 8 + CO2 + Diphosphate  (cytosol)
   Genes: 585544.3.peg.31